One subsystem of S48_minglc_871_04-11-2021 (andreas-wagner-uzh/community-assembly-2022), a genome-scale metabolic model of an organism or community that the file does not name: 775 reactions (part 1 of 3).
The model file names no subsystems; reactions are grouped by the subsystem or pathway that their identifiers have in BiGG, VMH, KEGG or MetaCyc, so a group may be only a fragment of its pathway.

reaction | equation | compartment | EC | gene rule | PMID
ijo1366_T_ECOLI_1392_14GLUCANtexi | 14glucan [extracellular space] → 14glucan [periplasm] | several | - | - | -
ijo1366_T_ECOLI_1393_14GLUCANabcpp | 14glucan [periplasm] + H2O [cytosol] + ATP [cytosol] → 14glucan [cytosol] + ADP [cytosol] + Phosphate [cytosol] + H+ [cytosol] | several | - | - | -
ijo1366_T_ECOLI_2034_SULFACtex | sulfac [extracellular space] ⇌ sulfac [periplasm] | several | - | - | -
ijo1366_T_ECOLI_1633_SULFACabcpp | H2O [cytosol] + ATP [cytosol] + sulfac [periplasm] → ADP [cytosol] + Phosphate [cytosol] + H+ [cytosol] + Sulfoacetate [cytosol] | several | - | - | -
ECOLI_1464_ACOLIPAtex_nottransport | acolipa [periplasm] → acolipa [extracellular space] | several | - | - | -
ijo1366_T_ECOLI_1935_MALDtex | D-Malate [extracellular space] ⇌ D-Malate [periplasm] | several | - | - | -
ijo1366_T_ECOLI_1367_MALDt2_2pp | 2 H+ [periplasm] + D-Malate [periplasm] → 2 H+ [cytosol] + mal-D [cytosol] | several | - | - | -
ijo1366_T_ECOLI_1818_GLYCAtex | Glycerate [extracellular space] ⇌ Glycerate [periplasm] | several | - | - | -
ijo1366_T_ECOLI_1819_GLYCAt2rpp | H+ [periplasm] + Glycerate [periplasm] ⇌ H+ [cytosol] + glyc-R [cytosol] | several | - | - | -
ijo1366_T_ECOLI_1544_CTBTabcpp | H2O [cytosol] + ATP [cytosol] + 4-(Trimethylammonio)but-2-enoate [periplasm] → ADP [cytosol] + Phosphate [cytosol] + H+ [cytosol] + 4-(Trimethylammonio)but-2-enoate [cytosol] | several | - | - | -
ijo1366_T_ECOLI_1677_CTBTt2rpp | H+ [periplasm] + 4-(Trimethylammonio)but-2-enoate [periplasm] ⇌ H+ [cytosol] + 4-(Trimethylammonio)but-2-enoate [cytosol] | several | - | - | -
ijo1366_T_ECOLI_1603_PA181abcpp | H2O [cytosol] + ATP [cytosol] + 1,2-dioctadec-11-enoyl-sn-glycerol 3-phosphate [cytosol] → ADP [cytosol] + Phosphate [cytosol] + H+ [cytosol] + pa181 [periplasm] | several | - | - | -
ijo1366_T_ECOLI_1693_DAMPtex | dAMP [extracellular space] ⇌ dAMP [periplasm] | several | - | - | -
ijo1366_T_ECOLI_1997_ORNtex | 2,5-Diaminopentanoate [extracellular space] ⇌ 2,5-Diaminopentanoate [periplasm] | several | - | - | -
ijo1366_T_ECOLI_1596_ORNabcpp | H2O [cytosol] + ATP [cytosol] + 2,5-Diaminopentanoate [periplasm] → ADP [cytosol] + Phosphate [cytosol] + H+ [cytosol] + orn [cytosol] | several | - | - | -
ijo1366_T_ECOLI_1996_PTRCORNt7pp | ptrc [periplasm] + orn [cytosol] ⇌ Putrescine [cytosol] + 2,5-Diaminopentanoate [periplasm] | several | - | - | -
ijo1366_T_ECOLI_1510_ARGORNt7pp | arg-L [periplasm] + orn [cytosol] ⇌ L-Arginine [cytosol] + 2,5-Diaminopentanoate [periplasm] | several | - | - | -
ijo1366_T_ECOLI_1507_ARGt3pp | L-Arginine [cytosol] + H+ [periplasm] → arg-L [periplasm] + H+ [cytosol] | several | - | - | -
ijo1366_T_ECOLI_1508_ARGtex | arg-L [extracellular space] ⇌ arg-L [periplasm] | several | - | - | -
ijo1366_T_ECOLI_1509_ARGabcpp | H2O [cytosol] + ATP [cytosol] + arg-L [periplasm] → ADP [cytosol] + Phosphate [cytosol] + L-Arginine [cytosol] + H+ [cytosol] | several | - | - | -
ijo1366_T_ECOLI_1476_ARGAGMt7pp | arg-L [periplasm] + agm [cytosol] ⇌ L-Arginine [cytosol] + agm [periplasm] | several | - | - | -
ijo1366_T_ECOLI_1477_AGMtex | agm [extracellular space] ⇌ agm [periplasm] | several | - | - | -
ijo1366_T_ECOLI_1763_FUMtex | Fumarate [extracellular space] ⇌ Fumarate [periplasm] | several | - | - | -
ijo1366_T_ECOLI_1764_FUMt2_2pp | 2 H+ [periplasm] + Fumarate [periplasm] → 2 H+ [cytosol] + fum [cytosol] | several | - | - | -
T_ECOLI_1766_SUCFUMtpp | Succinate [cytosol] + Fumarate [periplasm] ⇌ succ [periplasm] + fum [cytosol] | several | - | - | -
ijo1366_T_ECOLI_2032_SUCCtex | Succinate [extracellular space] ⇌ succ [periplasm] | several | - | - | -
ijo1366_T_ECOLI_1373_SUCCt2_2pp | succ [periplasm] + 2 H+ [periplasm] → Succinate [cytosol] + 2 H+ [cytosol] | several | - | - | -
ijo1366_T_ECOLI_2031_TARTRt7pp | Succinate [cytosol] + tartr-L [periplasm] ⇌ succ [periplasm] + tartr-L [cytosol] | several | - | - | -
ijo1366_T_ECOLI_1377_SUCCt2_3pp | succ [periplasm] + 3 H+ [periplasm] → Succinate [cytosol] + 3 H+ [cytosol] | several | - | - | -
ijo1366_T_ECOLI_1879_SUCCt3pp | Succinate [cytosol] + H+ [periplasm] → succ [periplasm] + H+ [cytosol] | several | - | - | -
ijo1366_T_ECOLI_1658_CITt7pp | Succinate [cytosol] + cit [periplasm] → succ [periplasm] + Citrate [cytosol] | several | - | - | -
Citrate transport out via proton antiport (periplasm) | H+ [periplasm] + Citrate [cytosol] → H+ [cytosol] + cit [periplasm] | several | - | - | -
ijo1366_T_ECOLI_1657_CITtex | cit [extracellular space] ⇌ cit [periplasm] | several | - | - | -
ijo1366_T_ECOLI_1765_FUMt2_3pp | 3 H+ [periplasm] + Fumarate [periplasm] → 3 H+ [cytosol] + fum [cytosol] | several | - | - | -
ijo1366_T_ECOLI_1940_MALTPTtexi | maltpt [extracellular space] → maltpt [periplasm] | several | - | - | -
ijo1366_T_ECOLI_1584_MALTPTabcpp | H2O [cytosol] + ATP [cytosol] + maltpt [periplasm] → ADP [cytosol] + Phosphate [cytosol] + H+ [cytosol] + Maltopentaose [cytosol] | several | - | - | -
ijo1366_T_ECOLI_1410_2AGPE181tipp | 2agpe181 [periplasm] → 2-Acyl-sn-glycero-3-phosphoethanolamine (n-C18:1) [cytosol] | several | - | - | -
ijo1366_T_ECOLI_1426_2AGPA160tipp | 2hdecg3p [periplasm] → 2-hexadecanoyl-sn-glycerol 3-phosphate [cytosol] | several | - | - | -
ijo1366_T_ECOLI_2022_SBTtex | Sorbitol [extracellular space] ⇌ Sorbitol [periplasm] | several | - | - | -
ijo1366_T_ECOLI_2001_SBTptspp | Phosphoenolpyruvate [cytosol] + Sorbitol [periplasm] → Pyruvate [cytosol] + sbt6p [cytosol] | several | - | - | -
ijo1366_T_ECOLI_1874_PYRt2rpp | pyr [periplasm] + H+ [periplasm] ⇌ Pyruvate [cytosol] + H+ [cytosol] | several | - | - | -
ijo1366_T_ECOLI_2009_PPALtpp | Propanal [cytosol] ⇌ Propanal [periplasm] | several | - | - | -
ijo1366_T_ECOLI_2010_PPALtex | ppal [extracellular space] ⇌ Propanal [periplasm] | several | - | - | -
ijo1366_T_ECOLI_2014_PROGLYtex | progly [extracellular space] ⇌ progly [periplasm] | several | - | - | -
ijo1366_T_ECOLI_1628_PROGLYabcpp | H2O [cytosol] + ATP [cytosol] + progly [periplasm] → ADP [cytosol] + Phosphate [cytosol] + H+ [cytosol] + L-Prolinylglycine [cytosol] | several | - | - | -
ijo1366_T_ECOLI_1737_FE3DCITtonex | H+ [periplasm] + fe3dcit [extracellular space] → H+ [cytosol] + fe3dcit [periplasm] | several | - | - | -
ijo1366_T_ECOLI_1553_FE3DCITabcpp | H2O [cytosol] + ATP [cytosol] + fe3dcit [periplasm] → ADP [cytosol] + Phosphate [cytosol] + H+ [cytosol] + 2 Citrate [cytosol] + fe3 [cytosol] | several | - | - | -
ijo1366_T_ECOLI_2064_UREAtex | urea [extracellular space] ⇌ urea [periplasm] | several | - | - | -
ijo1366_T_ECOLI_2065_UREAtpp | urea [periplasm] ⇌ urea [cytosol] | several | - | - | -
ijo1366_T_ECOLI_1998_OROTtex | orot [extracellular space] ⇌ orot [periplasm] | several | - | - | -
ijo1366_T_ECOLI_1372_OROTt2_2pp | 2 H+ [periplasm] + orot [periplasm] → 2 H+ [cytosol] + orot [cytosol] | several | - | - | -
ijo1366_T_ECOLI_1460_ACMUMtex | acmum [extracellular space] → acmum [periplasm] | several | - | - | -
ijo1366_T_ECOLI_1461_ACMUMptspp | Phosphoenolpyruvate [cytosol] + acmum [periplasm] → Pyruvate [cytosol] + N-acetylmuramate 6-phosphate [cytosol] | several | - | - | -
ijo1366_T_ECOLI_1929_LCTStex | lcts [extracellular space] ⇌ LACT [periplasm] | several | - | - | -
ijo1366_T_ECOLI_1853_LCTStpp | H+ [periplasm] + LACT [periplasm] ⇌ H+ [cytosol] + LACT [cytosol] | several | - | - | -
ijo1366_T_ECOLI_1852_LCTSt3ipp | H+ [periplasm] + LACT [cytosol] → H+ [cytosol] + LACT [periplasm] | several | - | - | -
ijo1366_T_ECOLI_1903_H2St1pp | H2S [cytosol] → h2s [periplasm] | several | - | - | -
ijo1366_T_ECOLI_1904_H2Stex | h2s [extracellular space] ⇌ h2s [periplasm] | several | - | - | -
ijo1366_T_ECOLI_1957_MMETtex | mmet [extracellular space] ⇌ mmet [periplasm] | several | - | - | -
ijo1366_T_ECOLI_1860_MMETt2pp | H+ [periplasm] + mmet [periplasm] → H+ [cytosol] + mmet [cytosol] | several | - | - | -
ijo1366_T_ECOLI_1947_MANGLYCtex | manglyc [extracellular space] ⇌ manglyc [periplasm] | several | - | - | -
ijo1366_T_ECOLI_1948_MANGLYCptspp | Phosphoenolpyruvate [cytosol] + manglyc [periplasm] → Pyruvate [cytosol] + 2(alpha-D-Mannosyl-6-phosphate)-D-glycerate [cytosol] | several | - | - | -
ijo1366_T_ECOLI_1761_FUCtex | fuc-L [extracellular space] ⇌ fuc-L [periplasm] | several | - | - | -
ijo1366_T_ECOLI_1762_FUCtpp | H+ [periplasm] + fuc-L [periplasm] ⇌ H+ [cytosol] + fuc-L [cytosol] | several | - | - | -
ijo1366_T_ECOLI_1800_GLCNtex | glcn [extracellular space] ⇌ glcn [periplasm] | several | - | - | -
ijo1366_T_ECOLI_1801_GLCNt2rpp | H+ [periplasm] + glcn [periplasm] ⇌ H+ [cytosol] + glcn [cytosol] | several | - | - | -
ijo1366_T_ECOLI_2033_SUCRtex | sucr [extracellular space] ⇌ sucr [periplasm] | several | - | - | -
ijo1366_T_ECOLI_2002_SUCptspp | Phosphoenolpyruvate [cytosol] + sucr [periplasm] → Pyruvate [cytosol] + suc6p [cytosol] | several | - | - | -
ijo1366_T_ECOLI_1543_CRNabcpp | H2O [cytosol] + ATP [cytosol] + crn [periplasm] → ADP [cytosol] + Phosphate [cytosol] + H+ [cytosol] + crn [cytosol] | several | - | - | -
ijo1366_T_ECOLI_1674_CRNt2rpp | H+ [periplasm] + crn [periplasm] ⇌ H+ [cytosol] + crn [cytosol] | several | - | - | -
ijo1366_T_ECOLI_2007_PNTOtex | pnto-R [extracellular space] ⇌ pnto-R [periplasm] | several | - | - | -
ijo1366_T_ECOLI_1969_PNTOt4pp | pnto-R [periplasm] + na1 [periplasm] → pnto-R [cytosol] + na1 [cytosol] | several | - | - | -
ijo1366_T_ECOLI_1864_NAt3pp | H+ [periplasm] + na1 [cytosol] → H+ [cytosol] + na1 [periplasm] | several | - | - | -
ijo1366_T_ECOLI_1813_GLYt4pp | gly [periplasm] + na1 [periplasm] → Glycine [cytosol] + na1 [cytosol] | several | - | - | -
ijo1366_GLYt2pp_copy2 | gly [periplasm] + H+ [periplasm] ⇌ Glycine [cytosol] + H+ [cytosol] | several | - | - | -
ijo1366_T_ECOLI_1369_NAt3_2pp | 2 H+ [periplasm] + na1 [cytosol] → 2 H+ [cytosol] + na1 [periplasm] | several | - | - | -
ijo1366_T_ECOLI_1810_GLUt4pp | glu-L [periplasm] + na1 [periplasm] → L-Glutamate [cytosol] + na1 [cytosol] | several | - | - | -
ijo1366_T_ECOLI_1809_GLUt2rpp | glu-L [periplasm] + H+ [periplasm] ⇌ L-Glutamate [cytosol] + H+ [cytosol] | several | - | - | -
ijo1366_T_ECOLI_1440_GLUABUTt7pp | glu-L [periplasm] + 4abut [cytosol] ⇌ L-Glutamate [cytosol] + 4abut [periplasm] | several | - | - | -
ijo1366_T_ECOLI_1442_ABUTt2pp | H+ [periplasm] + 4abut [periplasm] → H+ [cytosol] + 4abut [cytosol] | several | - | - | -
ijo1366_T_ECOLI_1441_ABUTtex | 4abut [extracellular space] ⇌ 4abut [periplasm] | several | - | - | -
ijo1366_T_ECOLI_1375_NAt3_1p5pp | 3 H+ [periplasm] + 2 na1 [cytosol] → 3 H+ [cytosol] + 2 na1 [periplasm] | several | - | - | -
ijo1366_T_ECOLI_1972_SERt4pp | ser-L [periplasm] + na1 [periplasm] → L-Serine [cytosol] + na1 [cytosol] | several | - | - | -
ijo1366_T_ECOLI_1877_SERt2rpp | ser-L [periplasm] + H+ [periplasm] ⇌ L-Serine [cytosol] + H+ [cytosol] | several | - | - | -
ijo1366_T_ECOLI_1647_CAt6pp | Ca2+ [cytosol] + na1 [periplasm] ⇌ ca2 [periplasm] + na1 [cytosol] | several | - | - | -
ijo1366_T_ECOLI_1648_CA2tex | ca2 [extracellular space] ⇌ ca2 [periplasm] | several | - | - | -
ijo1366_T_ECOLI_1448_ACt4pp | ac [periplasm] + na1 [periplasm] → Acetate [cytosol] + na1 [cytosol] | several | - | - | -
ijo1366_T_ECOLI_1447_ACt2rpp | ac [periplasm] + H+ [periplasm] ⇌ Acetate [cytosol] + H+ [cytosol] | several | - | - | -
ijo1366_T_ECOLI_1827_GLYCLTt4pp | glyclt [periplasm] + na1 [periplasm] → glyclt [cytosol] + na1 [cytosol] | several | - | - | -
ijo1366_T_ECOLI_1826_GLYCLTt2rpp | H+ [periplasm] + glyclt [periplasm] ⇌ H+ [cytosol] + glyclt [cytosol] | several | - | - | -
ijo1366_T_ECOLI_1971_PROt4pp | pro-L [periplasm] + na1 [periplasm] → L-Proline [cytosol] + na1 [cytosol] | several | - | - | -
ijo1366_T_ECOLI_1871_PROt2rpp | H+ [periplasm] + pro-L [periplasm] ⇌ H+ [cytosol] + L-Proline [cytosol] | several | - | - | -
ijo1366_T_ECOLI_1970_PPAt4pp | ppa [periplasm] + na1 [periplasm] → ppa [cytosol] + na1 [cytosol] | several | - | - | -
ijo1366_T_ECOLI_1973_THRt4pp | thr-L [periplasm] + na1 [periplasm] → L-Threonine [cytosol] + na1 [cytosol] | several | - | - | -
ijo1366_T_ECOLI_1880_THRt2pp | H+ [periplasm] + L-Threonine [cytosol] → H+ [cytosol] + thr-L [periplasm] | several | - | - | -
ijo1366_T_ECOLI_1636_THRabcpp | H2O [cytosol] + ATP [cytosol] + thr-L [periplasm] → ADP [cytosol] + Phosphate [cytosol] + H+ [cytosol] + L-Threonine [cytosol] | several | - | - | -
ijo1366_T_ECOLI_1881_THRt2rpp | H+ [periplasm] + thr-L [periplasm] ⇌ H+ [cytosol] + L-Threonine [cytosol] | several | - | - | -
ijo1366_T_ECOLI_2039_THRtex | thr-L [extracellular space] ⇌ thr-L [periplasm] | several | - | - | -
ijo1366_T_ECOLI_1918_INOSTt4pp | inost [periplasm] + na1 [periplasm] → inost [cytosol] + na1 [cytosol] | several | - | - | -
ijo1366_T_ECOLI_1487_ALAt4pp | L-Alanine [periplasm] + na1 [periplasm] → L-Alanine [cytosol] + na1 [cytosol] | several | - | - | -
ijo1366_ALAt2pp_copy2 | L-Alanine [periplasm] + H+ [periplasm] ⇌ L-Alanine [cytosol] + H+ [cytosol] | several | - | - | -
ijo1366_T_ECOLI_1806_GLCUR1Ptex | glcur1p [extracellular space] ⇌ glcur1p [periplasm] | several | - | - | -
ijo1366_T_ECOLI_1785_GALTtex | galt [extracellular space] ⇌ galt [periplasm] | several | - | - | -
ijo1366_T_ECOLI_1786_GALTptspp | Phosphoenolpyruvate [cytosol] + galt [periplasm] → Pyruvate [cytosol] + galt1p [cytosol] | several | - | - | -
ijo1366_T_ECOLI_1772_G3PStex | g3ps [extracellular space] ⇌ g3ps [periplasm] | several | - | - | -
ijo1366_T_ECOLI_1563_G3PSabcpp | H2O [cytosol] + ATP [cytosol] + g3ps [periplasm] → ADP [cytosol] + Phosphate [cytosol] + H+ [cytosol] + g3ps [cytosol] | several | - | - | -
T_ECOLI_254_DM_4HBA | 4hba [cytosol] → 4hba [extracellular space] | several | - | - | -
ijo1366_T_ECOLI_1615_PG161abcpp | H2O [cytosol] + ATP [cytosol] + Phosphatidylglycerol (dihexadec-9-enoyl, n-C16:1) [cytosol] → ADP [cytosol] + Phosphate [cytosol] + H+ [cytosol] + pg161 [periplasm] | several | - | - | -
ijo1366_T_ECOLI_1457_ACGAM1Ptex | acgam1p [extracellular space] ⇌ acgam1p [periplasm] | several | - | - | -
ijo1366_T_ECOLI_2074_Zn2tex | zn2 [extracellular space] ⇌ Zn2+ [periplasm] | several | - | - | -
ijo1366_T_ECOLI_1642_ZNabcpp | H2O [cytosol] + ATP [cytosol] + Zn2+ [periplasm] → ADP [cytosol] + Phosphate [cytosol] + Zn2+ [cytosol] + H+ [cytosol] | several | - | - | -
ijo1366_T_ECOLI_1896_ZN2t3pp | Zn2+ [cytosol] + H+ [periplasm] → Zn2+ [periplasm] + H+ [cytosol] | several | - | - | -
ijo1366_T_ECOLI_2075_ZN2tpp | Zn2+ [periplasm] → Zn2+ [cytosol] | several | - | - | -
ijo1366_T_ECOLI_1641_ZN2abcpp | H2O [cytosol] + ATP [cytosol] + Zn2+ [cytosol] → ADP [cytosol] + Phosphate [cytosol] + Zn2+ [periplasm] + H+ [cytosol] | several | - | - | -
ijo1366_T_ECOLI_1723_ETHAtex | etha [extracellular space] ⇌ etha [periplasm] | several | - | - | -
ijo1366_T_ECOLI_1724_ETHAt2pp | H+ [periplasm] + etha [periplasm] → H+ [cytosol] + etha [cytosol] | several | - | - | -
ijo1366_T_ECOLI_1598_PA140abcpp | H2O [cytosol] + ATP [cytosol] + 1,2-ditetradecanoyl-sn-glycerol 3-phosphate [cytosol] → ADP [cytosol] + Phosphate [cytosol] + H+ [cytosol] + pa140 [periplasm] | several | - | - | -
ijo1366_T_ECOLI_1414_2AGPG160tipp | 2agpg160 [periplasm] → 2-Acyl-sn-glycero-3-phosphoglycerol (n-C16:0) [cytosol] | several | - | - | -
ijo1366_T_ECOLI_1455_ACGAtex | acgam [extracellular space] ⇌ acgam [periplasm] | several | - | - | -
ijo1366_T_ECOLI_1456_ACGAptspp | Phosphoenolpyruvate [cytosol] + acgam [periplasm] → Pyruvate [cytosol] + acgam6p [cytosol] | several | - | - | -
ijo1366_T_ECOLI_1725_ETHSO3tex | ethso3 [extracellular space] ⇌ ethso3 [periplasm] | several | - | - | -
ijo1366_T_ECOLI_1550_ETHSO3abcpp | H2O [cytosol] + ATP [cytosol] + ethso3 [periplasm] → ADP [cytosol] + Phosphate [cytosol] + H+ [cytosol] + Ethanesulfonate [cytosol] | several | - | - | -
ijo1366_T_ECOLI_1750_FORtex | for [extracellular space] ⇌ for [periplasm] | several | - | - | -
ECOLI_1752_FDH4pp_nottransport | for [periplasm] + 2 H+ [cytosol] + Q [cytosol] → CO2 [cytosol] + H+ [periplasm] + QH2 [cytosol] | several | - | - | -
ijo1366_ECOLI_1987_NO3R1bpp_nottransport | Nitrate [periplasm] + QH2 [cytosol] → H2O [periplasm] + Nitrite [periplasm] + Q [cytosol] | several | - | - | -
ijo1366_T_ECOLI_1366_NTRIR4pp | 2 H+ [periplasm] + Nitrite [periplasm] + 3 Menaquinol [cytosol] → 2 H2O [periplasm] + 3 mql7 [cytosol] + nh4 [periplasm] | several | - | - | -
ijo1366_T_ECOLI_1360_HYD2pp | 2 H+ [cytosol] + H2 [cytosol] + mql7 [cytosol] → 2 H+ [periplasm] + Menaquinol [cytosol] | several | - | - | -
ijo1366_ECOLI_1709_DMSOR1pp_nottransport | Menaquinol [cytosol] + DMSO [periplasm] → H2O [periplasm] + Methyl sulfide [periplasm] + mql7 [cytosol] | several | - | - | -
ijo1366_T_ECOLI_1707_DMStex | dms [extracellular space] ⇌ Methyl sulfide [periplasm] | several | - | - | -
ijo1366_T_ECOLI_1379_NADH17pp | NADH [cytosol] + 4 H+ [cytosol] + mql7 [cytosol] → NAD [cytosol] + 3 H+ [periplasm] + Menaquinol [cytosol] | several | - | - | -
ijo1366_ECOLI_1963_NO3R2bpp_nottransport | Nitrate [periplasm] + Menaquinol [cytosol] → H2O [periplasm] + Nitrite [periplasm] + mql7 [cytosol] | several | - | - | -
ijo1366_T_ECOLI_1866_NO2t2rpp | H+ [periplasm] + Nitrite [periplasm] ⇌ H+ [cytosol] + no2 [cytosol] | several | - | - | -
ijo1366_T_ECOLI_1984_NO3t7pp | no2 [cytosol] + Nitrate [periplasm] → Nitrite [periplasm] + no3 [cytosol] | several | - | - | -
ijo1366_T_ECOLI_1371_NTRIR3pp | 2 H+ [periplasm] + Nitrite [periplasm] + 3 QH2 [cytosol] → 2 H2O [periplasm] + 3 Q [cytosol] + nh4 [periplasm] | several | - | - | -
ijo1366_ECOLI_1798_GLCDpp_nottransport | H2O [periplasm] + glc-D [periplasm] + Q [cytosol] → H+ [periplasm] + glcn [periplasm] + QH2 [cytosol] | several | - | - | -
ijo1366_T_ECOLI_1378_CYTBO3_4pp | 0.5 O2 [cytosol] + 4 H+ [cytosol] + QH2 [cytosol] → H2O [cytosol] + 4 H+ [periplasm] + Q [cytosol] | several | - | - | -
ijo1366_T_ECOLI_1380_NADH16pp | NADH [cytosol] + 4 H+ [cytosol] + Q [cytosol] → NAD [cytosol] + 3 H+ [periplasm] + QH2 [cytosol] | several | - | - | -
ijo1366_T_ECOLI_1365_NO3R1pp | 2 H+ [cytosol] + no3 [cytosol] + QH2 [cytosol] → H2O [cytosol] + 2 H+ [periplasm] + no2 [cytosol] + Q [cytosol] | several | - | - | -
ijo1366_T_ECOLI_1361_HYD1pp | 2 H+ [cytosol] + H2 [cytosol] + Q [cytosol] → 2 H+ [periplasm] + QH2 [cytosol] | several | - | - | -
ijo1366_T_ECOLI_1359_CYTBDpp | 0.5 O2 [cytosol] + 2 H+ [cytosol] + QH2 [cytosol] → H2O [cytosol] + 2 H+ [periplasm] + Q [cytosol] | several | - | - | -
Formate dehydrogenase (quinone-8) (periplasm) | for [periplasm] + 2 H+ [cytosol] + Q [cytosol] → co2 [periplasm] + H+ [periplasm] + QH2 [cytosol] | several | - | - | -
ijo1366_T_ECOLI_1985_NO2tex | no2 [extracellular space] ⇌ Nitrite [periplasm] | several | - | - | -
ijo1366_T_ECOLI_1364_NO3R2pp | 2 H+ [cytosol] + no3 [cytosol] + Menaquinol [cytosol] → H2O [cytosol] + 2 H+ [periplasm] + no2 [cytosol] + mql7 [cytosol] | several | - | - | -
ECOLI_1751_FDH5pp_nottransport | for [periplasm] + 2 H+ [cytosol] + mql7 [cytosol] → CO2 [cytosol] + H+ [periplasm] + Menaquinol [cytosol] | several | - | - | -
ijo1366_T_ECOLI_1363_CYTBD2pp | 0.5 O2 [cytosol] + 2 H+ [cytosol] + Menaquinol [cytosol] → H2O [cytosol] + 2 H+ [periplasm] + mql7 [cytosol] | several | - | - | -
Formate Dehydrogenase (menaquinone-8) (periplasm) | for [periplasm] + 2 H+ [cytosol] + mql7 [cytosol] → co2 [periplasm] + H+ [periplasm] + Menaquinol [cytosol] | several | - | - | -
ijo1366_ECOLI_1863_TMAOR1pp_nottransport | H+ [periplasm] + tmao [periplasm] + Menaquinol [cytosol] → H2O [periplasm] + tma [periplasm] + mql7 [cytosol] | several | - | - | -
ijo1366_T_ECOLI_2043_TMAtex | tma [extracellular space] ⇌ tma [periplasm] | several | - | - | -
ijo1366_T_ECOLI_1753_FORt2pp | for [periplasm] + H+ [periplasm] → for [cytosol] + H+ [cytosol] | several | - | - | -
ijo1366_T_ECOLI_1749_FORtppi | for [cytosol] → for [periplasm] | several | - | - | -
ijo1366_T_ECOLI_1823_GLYC3Ptex | glyc3p [extracellular space] ⇌ glyc3p [periplasm] | several | - | - | -
ijo1366_T_ECOLI_1569_GLYC3Pabcpp | H2O [cytosol] + ATP [cytosol] + glyc3p [periplasm] → ADP [cytosol] + Phosphate [cytosol] + H+ [cytosol] + Glycerol-3-phosphate [cytosol] | several | - | - | -
ijo1366_T_ECOLI_1824_GLYC3Pt6pp | Phosphate [cytosol] + glyc3p [periplasm] → Phosphate [periplasm] + Glycerol-3-phosphate [cytosol] | several | - | - | -
ijo1366_T_ECOLI_1976_NH4tex | nh4 [extracellular space] ⇌ nh4 [periplasm] | several | - | - | -
ijo1366_T_ECOLI_1730_FALDtex | fald [extracellular space] ⇌ fald [periplasm] | several | - | - | -
ijo1366_T_ECOLI_1731_FALDtpp | fald [periplasm] ⇌ Formaldehyde [cytosol] | several | - | - | -
ijo1366_T_ECOLI_2016_PSERtex | pser-L [extracellular space] ⇌ pser-L [periplasm] | several | - | - | -
ijo1366_T_ECOLI_1936_MALtex | mal-L [extracellular space] ⇌ mal-L [periplasm] | several | - | - | -
ijo1366_T_ECOLI_1376_MALt2_3pp | 3 H+ [periplasm] + mal-L [periplasm] → 3 H+ [cytosol] + L-Malate [cytosol] | several | - | - | -
L-malate transport out via proton antiport (periplasm) | H+ [periplasm] + L-Malate [cytosol] → H+ [cytosol] + mal-L [periplasm] | several | - | - | -
ijo1366_T_ECOLI_1368_MALt2_2pp | 2 H+ [periplasm] + mal-L [periplasm] → 2 H+ [cytosol] + L-Malate [cytosol] | several | - | - | -
ijo1366_T_ECOLI_1650_CBL1tonex | H+ [periplasm] + cbl1 [extracellular space] → H+ [cytosol] + cbl1 [periplasm] | several | - | - | -
ijo1366_T_ECOLI_1525_CBL1abcpp | H2O [cytosol] + ATP [cytosol] + cbl1 [periplasm] → ADP [cytosol] + Phosphate [cytosol] + H+ [cytosol] + cbl1 [cytosol] | several | - | - | -
ijo1366_T_ECOLI_1687_CYStex | cys-L [extracellular space] ⇌ cys-L [periplasm] | several | - | - | -
ijo1366_T_ECOLI_1549_CYSabcpp | H2O [cytosol] + ATP [cytosol] + cys-L [periplasm] → ADP [cytosol] + Phosphate [cytosol] + H+ [cytosol] + L-Cysteine [cytosol] | several | - | - | -
ijo1366_T_ECOLI_1548_CYSabc2pp | H2O [cytosol] + ATP [cytosol] + L-Cysteine [cytosol] → ADP [cytosol] + Phosphate [cytosol] + H+ [cytosol] + cys-L [periplasm] | several | - | - | -
ijo1366_T_ECOLI_1686_CYStpp | L-Cysteine [cytosol] → cys-L [periplasm] | several | - | - | -
T_ECOLI_1739_FE3HOXUtex | H+ [periplasm] + fe3hox-un [cytosol] → H+ [cytosol] + fe3hox-un [periplasm] | several | - | - | -
T_ECOLI_1740_FE3HOXUtpp | H+ [periplasm] + fe3hox-un [periplasm] → H+ [cytosol] + fe3hox-un [extracellular space] | several | - | - | -
Fe(III)hydroxamate unloaded secretion (extracellular) | H+ [periplasm] + fe3hox-un [periplasm] → H+ [cytosol] + fe3hox-un [extracellular space] | several | - | - | -
ijo1366_T_ECOLI_1779_GALCTtex | galct-D [extracellular space] ⇌ galct-D [periplasm] | several | - | - | -
ijo1366_T_ECOLI_1780_GALCTt2rpp | H+ [periplasm] + galct-D [periplasm] ⇌ H+ [cytosol] + galct-D [cytosol] | several | - | - | -
ijo1366_T_ECOLI_1685_CYSDtex | cys-D [extracellular space] ⇌ D-Cysteine [periplasm] | several | - | - | -
ijo1366_T_ECOLI_1547_CYSDabcpp | H2O [cytosol] + ATP [cytosol] + D-Cysteine [periplasm] → ADP [cytosol] + Phosphate [cytosol] + H+ [cytosol] + D-Cysteine [cytosol] | several | - | - | -
ijo1366_T_ECOLI_1828_GMPtex | gmp [extracellular space] ⇌ gmp [periplasm] | several | - | - | -
ijo1366_T_ECOLI_1775_GALBDtex | gal-bD [extracellular space] ⇌ gal-bD [periplasm] | several | - | - | -
ijo1366_T_ECOLI_1604_PE120abcpp | H2O [cytosol] + ATP [cytosol] + Phosphatidylethanolamine (didodecanoyl, n-C12:0) [cytosol] → ADP [cytosol] + Phosphate [cytosol] + H+ [cytosol] + pe120 [periplasm] | several | - | - | -
ijo1366_T_ECOLI_1662_CO2tpp | co2 [periplasm] ⇌ CO2 [cytosol] | several | - | - | -
ijo1366_T_ECOLI_2070_XMPtex | xmp [extracellular space] ⇌ xmp [periplasm] | several | - | - | -
ijo1366_T_ECOLI_1387_12DGR181tipp | 12dgr181 [periplasm] → 1,2-Diacyl-sn-glycerol (dioctadec-11-enoyl, n-C18:1) [cytosol] | several | - | - | -
ijo1366_T_ECOLI_1425_2AGPA161tipp | 2hdec9eg3p [periplasm] → 2-hexadec-9-enoyl-sn-glycerol 3-phosphate [cytosol] | several | - | - | -
ijo1366_T_ECOLI_2018_PYRtex | Pyruvate [extracellular space] ⇌ pyr [periplasm] | several | - | - | -
ijo1366_T_ECOLI_2046_TRPtex | trp-L [extracellular space] ⇌ trp-L [periplasm] | several | - | - | -
ijo1366_T_ECOLI_1885_TRPt2rpp | trp-L [periplasm] + H+ [periplasm] ⇌ L-Tryptophan [cytosol] + H+ [cytosol] | several | - | - | -
ijo1366_T_ECOLI_2015_PSCLYStex | psclys [extracellular space] ⇌ psclys [periplasm] | several | - | - | -
ijo1366_T_ECOLI_1872_PSCLYSt2pp | H+ [periplasm] + psclys [periplasm] → H+ [cytosol] + Psicoselysine [cytosol] | several | - | - | -
ijo1366_T_ECOLI_1413_2AGPG141tipp | 2agpg141 [periplasm] → 2-Acyl-sn-glycero-3-phosphoglycerol (n-C14:1) [cytosol] | several | - | - | -
ijo1366_ECOLI_1497_AGM3Pt2pp_nottransport | H+ [periplasm] + anhgm3p [periplasm] → H+ [cytosol] + N-Acetyl-D-glucosamine(anhydrous)N-Acetylmuramyl-tripeptide [cytosol] | several | - | - | -
ijo1366_T_ECOLI_1390_12PPDStex | 12ppd-S [extracellular space] ⇌ 12ppd-S [periplasm] | several | - | - | -
ijo1366_T_ECOLI_1391_12PPDStpp | 12ppd-S [periplasm] ⇌ 12ppd-S [cytosol] | several | - | - | -
ijo1366_T_ECOLI_2023_DSERtex | ser-D [extracellular space] ⇌ ser-D [periplasm] | several | - | - | -
ijo1366_T_ECOLI_1876_DSERt2pp | H+ [periplasm] + ser-D [periplasm] → H+ [cytosol] + ser-D [cytosol] | several | - | - | -
ijo1366_T_ECOLI_1622_PGP161abcpp | H2O [cytosol] + ATP [cytosol] + Phosphatidylglycerophosphate (dihexadec-9-enoyl, n-C16:1) [cytosol] → ADP [cytosol] + Phosphate [cytosol] + H+ [cytosol] + pgp161 [periplasm] | several | - | - | -
ijo1366_T_ECOLI_1776_GALtex | gal [extracellular space] ⇌ gal [periplasm] | several | - | - | -
ijo1366_T_ECOLI_1564_GALabcpp | H2O [cytosol] + ATP [cytosol] + gal [periplasm] → ADP [cytosol] + Phosphate [cytosol] + H+ [cytosol] + gal [cytosol] | several | - | - | -
ijo1366_T_ECOLI_1777_GALt2pp | H+ [periplasm] + gal [periplasm] → H+ [cytosol] + gal [cytosol] | several | - | - | -
ijo1366_T_ECOLI_1433_3CMPtex | 3'-CMP [extracellular space] ⇌ 3cmp [periplasm] | several | - | - | -
ijo1366_T_ECOLI_1655_CHLtex | chol [extracellular space] ⇌ chol [periplasm] | several | - | - | -
ijo1366_T_ECOLI_1528_CHLabcpp | H2O [cytosol] + ATP [cytosol] + chol [periplasm] → ADP [cytosol] + Phosphate [cytosol] + H+ [cytosol] + chol [cytosol] | several | - | - | -
ijo1366_T_ECOLI_1656_CHLt2pp | H+ [periplasm] + chol [periplasm] → H+ [cytosol] + chol [cytosol] | several | - | - | -
ijo1366_T_ECOLI_1927_4PEPTtex | LalaDgluMdapDala [extracellular space] ⇌ LalaDgluMdapDala [periplasm] | several | - | - | -
ijo1366_ECOLI_1928_4PEPTabcpp_nottransport | H2O [cytosol] + ATP [cytosol] + LalaDgluMdapDala [periplasm] → ADP [cytosol] + Phosphate [cytosol] + H+ [cytosol] + L-alanine-D-glutamate-meso-2,6-diaminoheptanedioate-D-alanine [cytosol] | several | - | - | -
ijo1366_T_ECOLI_1453_ACGALtex | acgal [extracellular space] ⇌ acgal [periplasm] | several | - | - | -
ijo1366_T_ECOLI_1978_NI2tex | ni2 [extracellular space] ⇌ ni2 [periplasm] | several | - | - | -
ijo1366_T_ECOLI_1595_NI2uabcpp | H2O [cytosol] + ATP [cytosol] + ni2 [periplasm] → ADP [cytosol] + Phosphate [cytosol] + H+ [cytosol] + ni2 [cytosol] | several | - | - | -
ijo1366_T_ECOLI_1594_NI2abcpp | H2O [cytosol] + ATP [cytosol] + ni2 [cytosol] → ADP [cytosol] + Phosphate [cytosol] + H+ [cytosol] + ni2 [periplasm] | several | - | - | -
ijo1366_T_ECOLI_1979_NI2tpp | ni2 [periplasm] → ni2 [cytosol] | several | - | - | -
ijo1366_T_ECOLI_1865_NI2t3pp | H+ [periplasm] + ni2 [cytosol] → H+ [cytosol] + ni2 [periplasm] | several | - | - | -
ijo1366_T_ECOLI_1726_ETOHtex | etoh [extracellular space] ⇌ etoh [periplasm] | several | - | - | -
T_ECOLI_1727_ETOHt2rpp | H+ [periplasm] + etoh [periplasm] ⇌ H+ [cytosol] + etoh [cytosol] | several | - | - | -
Ethanol reversible transport via diffusion (periplasm) | etoh [periplasm] ⇌ etoh [cytosol] | several | - | - | -
ijo1366_T_ECOLI_1398_23CGMPtex | 23cgmp [extracellular space] ⇌ 23cgmp [periplasm] | several | - | - | -
ijo1366_T_ECOLI_1597_PA120abcpp | H2O [cytosol] + ATP [cytosol] + 1,2-didodecanoyl-sn-glycerol 3-phosphate [cytosol] → ADP [cytosol] + Phosphate [cytosol] + H+ [cytosol] + pa120 [periplasm] | several | - | - | -
T_ECOLI_1115_DM_OXAM | oxam [cytosol] → oxam [extracellular space] | several | - | - | -
ijo1366_T_ECOLI_1612_PG140abcpp | H2O [cytosol] + ATP [cytosol] + Phosphatidylglycerol (ditetradecanoyl, n-C14:0) [cytosol] → ADP [cytosol] + Phosphate [cytosol] + H+ [cytosol] + pg140 [periplasm] | several | - | - | -
ijo1366_T_ECOLI_1458_ACMANAtex | acmana [extracellular space] ⇌ acmana [periplasm] | several | - | - | -
ijo1366_T_ECOLI_1459_ACMANAptspp | Phosphoenolpyruvate [cytosol] + acmana [periplasm] → Pyruvate [cytosol] + acmanap [cytosol] | several | - | - | -
ijo1366_T_ECOLI_1419_DDGLCNtex | 2ddglcn [extracellular space] ⇌ 2ddglcn [periplasm] | several | - | - | -
ijo1366_T_ECOLI_1420_DDGLCNt2rpp | H+ [periplasm] + 2ddglcn [periplasm] ⇌ H+ [cytosol] + 2ddglcn [cytosol] | several | - | - | -
ijo1366_T_ECOLI_1773_G6Ptex | g6p [extracellular space] ⇌ g6p [periplasm] | several | - | - | -
ijo1366_T_ECOLI_1774_G6Pt6_2pp | 2 Phosphate [cytosol] + g6p [periplasm] → 2 Phosphate [periplasm] + D-glucose-6-phosphate [cytosol] | several | - | - | -
ijo1366_T_ECOLI_1617_PG181abcpp | H2O [cytosol] + ATP [cytosol] + Phosphatidylglycerol (dioctadec-11-enoyl, n-C18:1) [cytosol] → ADP [cytosol] + Phosphate [cytosol] + H+ [cytosol] + pg181 [periplasm] | several | - | - | -
ijo1366_T_ECOLI_1990_O2tex | o2 [extracellular space] ⇌ O2 [periplasm] | several | - | - | -
ijo1366_T_ECOLI_1682_CYANtex | cyan [extracellular space] ⇌ cyan [periplasm] | several | - | - | -
ijo1366_T_ECOLI_1911_HYXNtex | hxan [extracellular space] ⇌ hxan [periplasm] | several | - | - | -
ijo1366_T_ECOLI_1912_HYXNtpp | hxan [periplasm] ⇌ HYXN [cytosol] | several | - | - | -
ijo1366_T_ECOLI_1451_ACALDtex | Acetaldehyde [extracellular space] ⇌ acald [periplasm] | several | - | - | -
ijo1366_T_ECOLI_1452_ACALDtpp | acald [periplasm] ⇌ Acetaldehyde [cytosol] | several | - | - | -
ijo1366_T_ECOLI_1606_PE141abcpp | H2O [cytosol] + ATP [cytosol] + Phosphatidylethanolamine (ditetradec-7-enoyl, n-C14:1) [cytosol] → ADP [cytosol] + Phosphate [cytosol] + H+ [cytosol] + pe141 [periplasm] | several | - | - | -
ijo1366_T_ECOLI_1683_CYNTtex | cynt [extracellular space] ⇌ cynt [periplasm] | several | - | - | -
ijo1366_T_ECOLI_1684_CYNTt2pp | H+ [periplasm] + cynt [periplasm] → H+ [cytosol] + cynt [cytosol] | several | - | - | -
ijo1366_T_ECOLI_1437_HPPPNtex | 3hpppn [extracellular space] ⇌ 3hpppn [periplasm] | several | - | - | -
ijo1366_T_ECOLI_1438_HPPPNt2rpp | 3hpppn [periplasm] + H+ [periplasm] ⇌ 3-(3-hydroxy-phenyl)propionate [cytosol] + H+ [cytosol] | several | - | - | -
ijo1366_T_ECOLI_1841_HOMt2pp | H+ [periplasm] + hom-L [cytosol] → H+ [cytosol] + hom-L [periplasm] | several | - | - | -
ijo1366_T_ECOLI_1909_HOMtex | hom-L [extracellular space] ⇌ hom-L [periplasm] | several | - | - | -
ijo1366_T_ECOLI_1757_FRULYStex | frulys [extracellular space] ⇌ frulys [periplasm] | several | - | - | -
ijo1366_T_ECOLI_1758_FRULYSt2pp | H+ [periplasm] + frulys [periplasm] → H+ [cytosol] + Fructoselysine [cytosol] | several | - | - | -
ijo1366_T_ECOLI_1787_GALURtex | galur [extracellular space] ⇌ galur [periplasm] | several | - | - | -
ijo1366_T_ECOLI_1788_GALURt2rpp | H+ [periplasm] + galur [periplasm] ⇌ H+ [cytosol] + galur [cytosol] | several | - | - | -
ijo1366_T_ECOLI_1789_GAMtex | gam [extracellular space] ⇌ gam [periplasm] | several | - | - | -
ijo1366_T_ECOLI_1790_GAMptspp | Phosphoenolpyruvate [cytosol] + gam [periplasm] → Pyruvate [cytosol] + gam6p [cytosol] | several | - | - | -
ijo1366_T_ECOLI_1804_GLCURtex | Glucuronate [extracellular space] ⇌ glcur [periplasm] | several | - | - | -
ijo1366_T_ECOLI_1805_GLCURt2rpp | H+ [periplasm] + glcur [periplasm] ⇌ H+ [cytosol] + glcur [cytosol] | several | - | - | -
ijo1366_T_ECOLI_2028_SO3tex | so3 [extracellular space] ⇌ so3 [periplasm] | several | - | - | -
ijo1366_T_ECOLI_1908_HIStex | his-L [extracellular space] ⇌ his-L [periplasm] | several | - | - | -
ijo1366_T_ECOLI_1840_HISt2rpp | H+ [periplasm] + his-L [periplasm] ⇌ H+ [cytosol] + L-Histidine [cytosol] | several | - | - | -
ijo1366_T_ECOLI_1573_HISabcpp | H2O [cytosol] + ATP [cytosol] + his-L [periplasm] → ADP [cytosol] + Phosphate [cytosol] + H+ [cytosol] + L-Histidine [cytosol] | several | - | - | -
ijo1366_T_ECOLI_1626_PIuabcpp | H2O [cytosol] + ATP [cytosol] + Phosphate [periplasm] → ADP [cytosol] + 2 Phosphate [cytosol] + H+ [cytosol] | several | - | - | -
ijo1366_T_ECOLI_1680_CU2tex | cu2 [extracellular space] ⇌ cu2 [periplasm] | several | - | - | -
ijo1366_T_ECOLI_1681_CU2tpp | cu2 [periplasm] → cu2 [cytosol] | several | - | - | -
ijo1366_T_ECOLI_1546_CU2abcpp | H2O [cytosol] + ATP [cytosol] + cu2 [cytosol] → ADP [cytosol] + Phosphate [cytosol] + H+ [cytosol] + cu2 [periplasm] | several | - | - | -
ijo1366_T_ECOLI_1811_GLYtex | gly [extracellular space] ⇌ gly [periplasm] | several | - | - | -
ijo1366_T_ECOLI_1812_GLYt2pp | gly [periplasm] + H+ [periplasm] → Glycine [cytosol] + H+ [cytosol] | several | - | - | -
ijo1366_T_ECOLI_2071_XTSNtex | xtsn [extracellular space] ⇌ xtsn [periplasm] | several | - | - | -
ijo1366_T_ECOLI_1893_XTSNt2rpp | H+ [periplasm] + xtsn [periplasm] ⇌ H+ [cytosol] + xtsn [cytosol] | several | - | - | -
ijo1366_T_ECOLI_2067_VALtex | val-L [extracellular space] ⇌ L-Valine [periplasm] | several | - | - | -
ijo1366_T_ECOLI_1891_VALt2rpp | H+ [periplasm] + L-Valine [periplasm] ⇌ H+ [cytosol] + L-Valine [cytosol] | several | - | - | -
ijo1366_T_ECOLI_1639_VALabcpp | H2O [cytosol] + ATP [cytosol] + L-Valine [periplasm] → ADP [cytosol] + Phosphate [cytosol] + H+ [cytosol] + L-Valine [cytosol] | several | - | - | -
ijo1366_T_ECOLI_1910_HXAtex | hxa [extracellular space] ⇌ hxa [periplasm] | several | - | - | -
ijo1366_ECOLI_1533_FACOAL60t2pp_nottransport | ATP [cytosol] + CoA [cytosol] + H+ [periplasm] + hxa [periplasm] → PPi [cytosol] + AMP [cytosol] + H+ [cytosol] + hxcoa [cytosol] | several | - | - | -
ijo1366_T_ECOLI_1842_HEXt2rpp | H+ [periplasm] + hxa [periplasm] ⇌ H+ [cytosol] + hxa [cytosol] | several | - | - | -
ijo1366_T_ECOLI_1406_2AGPE141tipp | 2agpe141 [periplasm] → 2-Acyl-sn-glycero-3-phosphoethanolamine (n-C14:1) [cytosol] | several | - | - | -
ijo1366_T_ECOLI_1625_PHEMEabcpp | H2O [cytosol] + ATP [cytosol] + Heme [cytosol] → ADP [cytosol] + Phosphate [cytosol] + pheme [periplasm] + H+ [cytosol] | several | - | - | -
ijo1366_T_ECOLI_2005_PHEMEtiex | pheme [periplasm] → pheme [extracellular space] | several | - | - | -
ijo1366_T_ECOLI_1400_23DAPPAtex | 23dappa [extracellular space] ⇌ 23dappa [periplasm] | several | - | - | -
ijo1366_T_ECOLI_1401_23DAPPAt2pp | H+ [periplasm] + 23dappa [periplasm] → H+ [cytosol] + 2,3-Diaminopropionate [cytosol] | several | - | - | -

Subsystem: Transport